2-Oxocarboxylic acid metabolism - Leadbettera azotonutricia
KEGG pathway taz01210
Organism: Leadbettera azotonutricia (Prokaryotes > Bacteria > Spirochaetota > Leadbettera)
Projected from a reference pathway through KEGG orthologs, so not all of it need apply to this organism.
Class: Pathway map

## Valine/isoleucine biosynthesis, pyruvate => valine / 2-oxobutanoate => isoleucine (module M00019, complete in this genome)
Step 1: Pyruvate => (S)-2-Acetolactate. (S)-2-Acetolactate + CO2 <=> 2 Pyruvate (R00226, EC 2.2.1.6). Catalysed by acetolactate synthase I/II/III large subunit: ilvB (TREAZ_3031); acetolactate synthase I/III small subunit: ilvN (TREAZ_3025).
Step 2: (S)-2-Acetolactate <=> 3-Hydroxy-3-methyl-2-oxobutanoic acid (R05071, EC 1.1.1.86). Catalysed by ketol-acid reductoisomerase: ilvC (TREAZ_3026).
Step 3: 3-Hydroxy-3-methyl-2-oxobutanoic acid => (R)-2,3-Dihydroxy-3-methylbutanoate. (R)-2,3-Dihydroxy-3-methylbutanoate + NADP+ <=> 3-Hydroxy-3-methyl-2-oxobutanoic acid + NADPH + H+ (R04440, EC 1.1.1.86). Catalysed by ketol-acid reductoisomerase: ilvC.
Alternative to steps 2-3: (S)-2-Acetolactate => (R)-2,3-Dihydroxy-3-methylbutanoate. (R)-2,3-Dihydroxy-3-methylbutanoate + NADP+ <=> (S)-2-Acetolactate + NADPH + H+ (R04439, EC 1.1.1.86). Catalysed by ketol-acid reductoisomerase: ilvC.
Step 4: (R)-2,3-Dihydroxy-3-methylbutanoate => 3-Methyl-2-oxobutanoic acid. (R)-2,3-Dihydroxy-3-methylbutanoate <=> 3-Methyl-2-oxobutanoic acid + H2O (R04441, EC 4.2.1.9). Catalysed by dihydroxy-acid dehydratase: ilvD (TREAZ_3030).
Step 5: 3-Methyl-2-oxobutanoic acid <=> L-Valine. L-Valine + 2-Oxoglutarate <=> 3-Methyl-2-oxobutanoic acid + L-Glutamate (R01214, EC 2.6.1.42). Catalysed by branched-chain amino acid aminotransferase: ilvE (TREAZ_2999).
Step 6: New starting compound: 2-Oxobutanoate => (S)-2-Aceto-2-hydroxybutanoate. Pyruvate + 2-Oxobutanoate <=> (S)-2-Aceto-2-hydroxybutanoate + CO2 (R08648, EC 2.2.1.6). Catalysed by acetolactate synthase I/II/III large subunit: ilvB; acetolactate synthase I/III small subunit: ilvN.
Step 7: (S)-2-Aceto-2-hydroxybutanoate <=> (R)-3-Hydroxy-3-methyl-2-oxopentanoate (R05069, EC 1.1.1.86). Catalysed by ketol-acid reductoisomerase: ilvC.
Step 8: (R)-3-Hydroxy-3-methyl-2-oxopentanoate => (R)-2,3-Dihydroxy-3-methylpentanoate. (R)-2,3-Dihydroxy-3-methylpentanoate + NADP+ <=> (R)-3-Hydroxy-3-methyl-2-oxopentanoate + NADPH + H+ (R05068, EC 1.1.1.86). Catalysed by ketol-acid reductoisomerase: ilvC.
Step 9: (R)-2,3-Dihydroxy-3-methylpentanoate => (S)-3-Methyl-2-oxopentanoic acid. (R)-2,3-Dihydroxy-3-methylpentanoate <=> (S)-3-Methyl-2-oxopentanoic acid + H2O (R05070, EC 4.2.1.9). Catalysed by dihydroxy-acid dehydratase: ilvD.
Step 10: (S)-3-Methyl-2-oxopentanoic acid <=> L-Isoleucine. L-Isoleucine + 2-Oxoglutarate <=> (S)-3-Methyl-2-oxopentanoic acid + L-Glutamate (R02199, EC 2.6.1.42). Catalysed by branched-chain amino acid aminotransferase: ilvE.

## Ornithine biosynthesis, glutamate => ornithine (module M00028, complete in this genome)
Step 1: L-Glutamate => N-Acetyl-L-glutamate. Acetyl-CoA + L-Glutamate <=> CoA + N-Acetyl-L-glutamate (R00259, EC 2.3.1.1). Catalysed by glutamate N-acetyltransferase / amino-acid N-acetyltransferase: argJ (TREAZ_3348); amino-acid N-acetyltransferase: argA (TREAZ_3427); N-acetylglutamate synthase: TREAZ_0755.
Step 2: N-Acetyl-L-glutamate => N-Acetyl-L-glutamate 5-phosphate. ATP + N-Acetyl-L-glutamate <=> ADP + N-Acetyl-L-glutamate 5-phosphate (R02649, EC 2.7.2.8). Catalysed by acetylglutamate kinase: argB (TREAZ_3349).
Step 3: N-Acetyl-L-glutamate 5-phosphate => N-Acetyl-L-glutamate 5-semialdehyde. N-Acetyl-L-glutamate 5-semialdehyde + Orthophosphate + NADP+ <=> N-Acetyl-L-glutamate 5-phosphate + NADPH + H+ (R03443, EC 1.2.1.38). Catalysed by N-acetyl-gamma-glutamyl-phosphate reductase: argC (TREAZ_3347).
Step 4: N-Acetyl-L-glutamate 5-semialdehyde => N-Acetylornithine. N-Acetylornithine + 2-Oxoglutarate <=> N-Acetyl-L-glutamate 5-semialdehyde + L-Glutamate (R02283, EC 2.6.1.11). Catalysed by acetylornithine/N-succinyldiaminopimelate aminotransferase: TREAZ_3350.
Step 5: N-Acetylornithine => L-Ornithine. N-Acetylornithine + L-Glutamate <=> L-Ornithine + N-Acetyl-L-glutamate (R02282, EC 2.3.1.35). Catalysed by glutamate N-acetyltransferase / amino-acid N-acetyltransferase: argJ.

## Leucine biosynthesis, 2-oxoisovalerate => 2-oxoisocaproate (module M00432, complete in this genome)
Step 1: 3-Methyl-2-oxobutanoic acid + Acetyl-CoA => alpha-Isopropylmalate. alpha-Isopropylmalate + CoA <=> Acetyl-CoA + 3-Methyl-2-oxobutanoic acid + H2O (R01213, EC 2.3.3.13). Catalysed by 2-isopropylmalate synthase: leuA (TREAZ_3027), TREAZ_3028, TREAZ_3223.
Step 2: alpha-Isopropylmalate => (2R,3S)-3-Isopropylmalate. alpha-Isopropylmalate <=> 2-Isopropylmaleate + H2O (R03968, EC 4.2.1.33). Catalysed by 3-isopropylmalate/(R)-2-methylmalate dehydratase large subunit: TREAZ_2065; 3-isopropylmalate/(R)-2-methylmalate dehydratase small subunit: TREAZ_2064. Then: (2R,3S)-3-Isopropylmalate <=> 2-Isopropylmaleate + H2O (R04001, EC 4.2.1.33). Catalysed by 3-isopropylmalate/(R)-2-methylmalate dehydratase large subunit: TREAZ_2065; 3-isopropylmalate/(R)-2-methylmalate dehydratase small subunit: TREAZ_2064.
Step 3: (2R,3S)-3-Isopropylmalate => 4-Methyl-2-oxopentanoate. (2R,3S)-3-Isopropylmalate + NAD+ <=> (2S)-2-Isopropyl-3-oxosuccinate + NADH + H+ (R04426, EC 1.1.1.85). Catalysed by 3-isopropylmalate dehydrogenase: leuB (TREAZ_3029). Then: 4-Methyl-2-oxopentanoate + CO2 <=> (2S)-2-Isopropyl-3-oxosuccinate (R01652). Non-enzymatic.

## Pyruvate oxidation, pyruvate => acetyl-CoA (module M00307, complete in this genome)
Step 1: Pyruvate + Thiamin diphosphate => 2-(alpha-Hydroxyethyl)thiamine diphosphate. Pyruvate + Thiamin diphosphate <=> 2-(alpha-Hydroxyethyl)thiamine diphosphate + CO2 (R00014, EC 2.2.1.6). Catalysed by acetolactate synthase I/II/III large subunit: ilvB; acetolactate synthase I/III small subunit: ilvN.
Step 2: 2-(alpha-Hydroxyethyl)thiamine diphosphate + Enzyme N6-(lipoyl)lysine => [Dihydrolipoyllysine-residue acetyltransferase] S-acetyldihydrolipoyllysine + Thiamin diphosphate. Reaction R03270. No gene is listed for this step.
Step 3: [Dihydrolipoyllysine-residue acetyltransferase] S-acetyldihydrolipoyllysine => Acetyl-CoA + Enzyme N6-(dihydrolipoyl)lysine. Acetyl-CoA + Enzyme N6-(dihydrolipoyl)lysine <=> CoA + [Dihydrolipoyllysine-residue acetyltransferase] S-acetyldihydrolipoyllysine (R02569, EC 2.3.1.12). Catalysed by pyruvate dehydrogenase E2 component (dihydrolipoyllysine-residue acetyltransferase): TREAZ_3439.
Alternative to steps 1-3: Pyruvate => Acetyl-CoA. Pyruvate + CoA + NAD+ <=> Acetyl-CoA + CO2 + NADH + H+ (R00209, EC 1.2.1.104). Catalysed by dihydrolipoyl dehydrogenase: lpdA (TREAZ_3438); pyruvate dehydrogenase E2 component (dihydrolipoyllysine-residue acetyltransferase): TREAZ_3439. Alternatively: 2 Reduced ferredoxin + Acetyl-CoA + CO2 + 2 H+ <=> 2 Oxidized ferredoxin + Pyruvate + CoA (R01196, EC 1.2.7.1, 1.2.7.11). Catalysed by 2-oxoglutarate/2-oxoacid ferredoxin oxidoreductase subunit alpha: vorB (TREAZ_1813); 2-oxoglutarate/2-oxoacid ferredoxin oxidoreductase subunit beta: TREAZ_1814; pyruvate-ferredoxin/flavodoxin oxidoreductase: nifJ (TREAZ_1382). Alternatively: Pyruvate + CoA + Oxidized flavodoxin <=> Acetyl-CoA + CO2 + Reduced flavodoxin (R10866, EC 1.2.8.1). Catalysed by pyruvate-ferredoxin/flavodoxin oxidoreductase: nifJ.
Step 4: Enzyme N6-(dihydrolipoyl)lysine => Enzyme N6-(lipoyl)lysine. Enzyme N6-(dihydrolipoyl)lysine + NAD+ <=> Enzyme N6-(lipoyl)lysine + NADH + H+ (R07618, EC 1.8.1.4). Catalysed by dihydrolipoyl dehydrogenase: lpdA.

## Citrate cycle, first carbon oxidation, oxaloacetate => 2-oxoglutarate (module M00010, partly present)
Step 1: Oxaloacetate + Acetyl-CoA => Citrate. Citrate + CoA <=> Acetyl-CoA + H2O + Oxaloacetate (R00351, EC 2.3.3.5). Catalysed by 2-methylcitrate synthase: TREAZ_3169, TREAZ_3522.
Step 2: Citrate => Isocitrate. Reaction R01325 then R01900 or R01324. No gene is listed for this step.
Step 3: Isocitrate => 2-Oxoglutarate. Isocitrate + NADP+ <=> Oxalosuccinate + NADPH + H+ (R01899, EC 1.1.1.42). Catalysed by isocitrate dehydrogenase: TREAZ_1009. Then: Oxalosuccinate <=> 2-Oxoglutarate + CO2 (R00268, EC 1.1.1.42). Catalysed by isocitrate dehydrogenase: TREAZ_1009. Alternatively: Isocitrate + NADP+ <=> 2-Oxoglutarate + CO2 + NADPH + H+ (R00267, EC 1.1.1.42). Catalysed by isocitrate dehydrogenase: TREAZ_1009.

## Isoleucine biosynthesis, pyruvate => 2-oxobutanoate (module M00535, partly present)
Step 1: Pyruvate => (R)-2-Methylmalate. Reaction R07399. No gene is listed for this step.
Step 2: (R)-2-Methylmalate => 2-Methylmaleate. (R)-2-Methylmalate <=> 2-Methylmaleate + H2O (R03896, EC 4.2.1.35). Catalysed by 3-isopropylmalate/(R)-2-methylmalate dehydratase large subunit: TREAZ_2065; 3-isopropylmalate/(R)-2-methylmalate dehydratase small subunit: TREAZ_2064.
Step 3: 2-Methylmaleate => D-erythro-3-Methylmalate. 2-Methylmaleate + H2O <=> D-erythro-3-Methylmalate (R03898, EC 4.2.1.35). Catalysed by 3-isopropylmalate/(R)-2-methylmalate dehydratase large subunit: TREAZ_2065; 3-isopropylmalate/(R)-2-methylmalate dehydratase small subunit: TREAZ_2064.
Step 4: D-erythro-3-Methylmalate => 2-Oxobutanoate. 2-Oxobutanoate + CO2 + NADH + H+ <=> D-erythro-3-Methylmalate + NAD+ (R00994, EC 1.1.1.85). Catalysed by 3-isopropylmalate dehydrogenase: leuB.

## Further reactions
L-Aspartate => 4-Phospho-L-aspartate. ATP + L-Aspartate <=> ADP + 4-Phospho-L-aspartate (R00480, EC 2.7.2.4). Catalysed by aspartate kinase: TREAZ_1303.
4-Phospho-L-aspartate => L-Aspartate 4-semialdehyde. L-Aspartate 4-semialdehyde + Orthophosphate + NADP+ <=> 4-Phospho-L-aspartate + NADPH + H+ (R02291, EC 1.2.1.11). Catalysed by aspartate-semialdehyde dehydrogenase: asd (TREAZ_1307).
2-Oxoglutarate <=> L-Glutamate. L-Alanine + 2-Oxoglutarate <=> Pyruvate + L-Glutamate (R00258, EC 2.6.1.2). Catalysed by alanine-synthesizing transaminase: TREAZ_3608.
Links 2-Oxoglutarate + L-Phenylalanine and L-Glutamate + Phenylpyruvate. L-Phenylalanine + 2-Oxoglutarate <=> Phenylpyruvate + L-Glutamate (R00694, EC 2.6.1.1). Catalysed by aspartate aminotransferase: TREAZ_0465.
Links 2-Oxoglutarate + L-Tyrosine and L-Glutamate + 3-(4-Hydroxyphenyl)pyruvate. L-Tyrosine + 2-Oxoglutarate <=> 3-(4-Hydroxyphenyl)pyruvate + L-Glutamate (R00734, EC 2.6.1.1). Catalysed by aspartate aminotransferase: TREAZ_0465.
2-Oxoglutarate => Succinyl-CoA. 2 Reduced ferredoxin + Succinyl-CoA + CO2 + 2 H+ <=> 2 Oxidized ferredoxin + 2-Oxoglutarate + CoA (R01197, EC 1.2.7.11, 1.2.7.3). Catalysed by 2-oxoglutarate/2-oxoacid ferredoxin oxidoreductase subunit alpha: vorB; 2-oxoglutarate/2-oxoacid ferredoxin oxidoreductase subunit beta: TREAZ_1814; 2-oxoglutarate ferredoxin oxidoreductase subunit delta: TREAZ_1812; 2-oxoglutarate ferredoxin oxidoreductase subunit gamma: TREAZ_1815.
2-Oxoglutarate => Succinyl-CoA. 2-Oxoglutarate + CoA + NAD+ <=> Succinyl-CoA + CO2 + NADH + H+ (R08549, EC 1.2.1.105). Catalysed by dihydrolipoyl dehydrogenase: lpdA.
2-Oxoadipate => Glutaryl-CoA. 2-Oxoadipate + CoA + NAD+ <=> Glutaryl-CoA + CO2 + NADH + H+ (R01933, EC 1.2.1.-). Catalysed by dihydrolipoyl dehydrogenase: lpdA.
3-Methyl-2-oxobutanoic acid => 2-Methylpropanoyl-CoA. 3-Methyl-2-oxobutanoic acid + CoA + NAD+ <=> 2-Methylpropanoyl-CoA + CO2 + NADH + H+ (R01210, EC 1.2.1.25). Catalysed by dihydrolipoyl dehydrogenase: lpdA; 2-oxoisovalerate dehydrogenase E1 component: TREAZ_3437.
2-Oxobutanoate <=> (S)-2-Aminobutanoate. (S)-2-Aminobutanoate + 2-Oxoglutarate <=> 2-Oxobutanoate + L-Glutamate (R10991, EC 2.6.1.42). Catalysed by branched-chain amino acid aminotransferase: ilvE.
(S)-3-Methyl-2-oxopentanoic acid => (S)-2-Methylbutanoyl-CoA. (S)-3-Methyl-2-oxopentanoic acid + CoA + NAD+ <=> (S)-2-Methylbutanoyl-CoA + CO2 + NADH + H+ (R03171, EC 1.2.1.25). Catalysed by dihydrolipoyl dehydrogenase: lpdA; 2-oxoisovalerate dehydrogenase E1 component: TREAZ_3437.
Oxaloacetate <=> L-Aspartate. L-Aspartate + 2-Oxoglutarate <=> Oxaloacetate + L-Glutamate (R00355, EC 2.6.1.1). Catalysed by aspartate aminotransferase: TREAZ_0465.
alpha-Isopropylmalate => (2R,3S)-3-Isopropylmalate. (2R,3S)-3-Isopropylmalate <=> alpha-Isopropylmalate (R10170, EC 4.2.1.33). Catalysed by 3-isopropylmalate/(R)-2-methylmalate dehydratase large subunit: TREAZ_2065; 3-isopropylmalate/(R)-2-methylmalate dehydratase small subunit: TREAZ_2064.
(2R,3S)-3-Isopropylmalate => 4-Methyl-2-oxopentanoate. (2R,3S)-3-Isopropylmalate + NAD+ <=> 4-Methyl-2-oxopentanoate + CO2 + NADH + H+ (R10052, EC 1.1.1.85). Catalysed by 3-isopropylmalate dehydrogenase: leuB.
4-Methyl-2-oxopentanoate <=> L-Leucine. L-Leucine + 2-Oxoglutarate <=> 4-Methyl-2-oxopentanoate + L-Glutamate (R01090, EC 2.6.1.42). Catalysed by branched-chain amino acid aminotransferase: ilvE.
4-Methyl-2-oxopentanoate => 3-Methylbutanoyl-CoA. 4-Methyl-2-oxopentanoate + CoA + NAD+ <=> 3-Methylbutanoyl-CoA + CO2 + NADH + H+ (R01651, EC 1.2.1.25). Catalysed by dihydrolipoyl dehydrogenase: lpdA; 2-oxoisovalerate dehydrogenase E1 component: TREAZ_3437.
2-(2'-Methylthio)ethylmalic acid <=> 3-(2'-Methylthio)ethylmalic acid (R08620, EC 4.2.1.170). Catalysed by 3-isopropylmalate/(R)-2-methylmalate dehydratase large subunit: TREAZ_2065.
Links 2-Oxo-5-methylthiopentanoic acid and Homomethionine. 2-Oxo-5-methylthiopentanoic acid + L-Amino acid <=> Homomethionine + 2-Oxo acid (R08622, EC 2.6.1.-). Catalysed by branched-chain amino acid aminotransferase: ilvE.
2-(3'-Methylthio)propylmalic acid <=> 3-(3'-Methylthio)propylmalic acid (R08624, EC 4.2.1.170). Catalysed by 3-isopropylmalate/(R)-2-methylmalate dehydratase large subunit: TREAZ_2065.
Links 2-Oxo-6-methylthiohexanoic acid and Dihomomethionine. 2-Oxo-6-methylthiohexanoic acid + L-Amino acid <=> Dihomomethionine + 2-Oxo acid (R08626, EC 2.6.1.-). Catalysed by branched-chain amino acid aminotransferase: ilvE.
2-(4'-Methylthio)butylmalic acid <=> 3-(4'-Methylthio)butylmalic acid (R08628, EC 4.2.1.170). Catalysed by 3-isopropylmalate/(R)-2-methylmalate dehydratase large subunit: TREAZ_2065.
2-(5'-Methylthio)pentylmalic acid <=> 3-(5'-Methylthio)pentylmalic acid (R08634, EC 4.2.1.170). Catalysed by 3-isopropylmalate/(R)-2-methylmalate dehydratase large subunit: TREAZ_2065.
2-(6'-Methylthio)hexylmalic acid <=> 3-(6'-Methylthio)hexylmalic acid (R08641, EC 4.2.1.170). Catalysed by 3-isopropylmalate/(R)-2-methylmalate dehydratase large subunit: TREAZ_2065.
2-(7'-Methylthio)heptylmalic acid <=> 3-(7'-Methylthio)heptylmalic acid (R08645, EC 4.2.1.170). Catalysed by 3-isopropylmalate/(R)-2-methylmalate dehydratase large subunit: TREAZ_2065.

## Modules complete in this genome
Valine/isoleucine biosynthesis, pyruvate => valine / 2-oxobutanoate => isoleucine (M00019)
Ornithine biosynthesis, glutamate => ornithine (M00028)
Leucine biosynthesis, 2-oxoisovalerate => 2-oxoisocaproate (M00432)
Pyruvate oxidation, pyruvate => acetyl-CoA (M00307)
